Glycerophospholipid metabolism in Stutzerimonas stutzeri A1501
Subsystem of Pseudomonas_stutzeri_A1501__SEED_model (zhaoxin1010/zhaoxin), a genome-scale metabolic model of Stutzerimonas stutzeri A1501. It holds 6 reactions and 7 genes.
The model file names no subsystems; reactions are grouped by the subsystem or pathway that their identifiers have in BiGG, VMH, KEGG or MetaCyc, so a group may be only a fragment of its pathway.

1. sn-Glycero-3-phosphoethanolamine glycerophosphohydrolase, EC 3.1.4.2
   H2O + Glycerophosphoethanolamine -> Aminoethanol + Glycerol-3-phosphate  (cytosol_0)
   Genes: fig|1111.5.peg.974 or fig|1111.5.peg.1668

2. sn-Glycerol-3-phosphate:(acceptor) 2-oxidoreductase, EC 1.1.99.5
   FAD + Glycerol-3-phosphate <-> FADH2 + Glycerone-phosphate  (cytosol_0)
   Genes: fig|1111.5.peg.2341 or fig|1111.5.peg.1065

3. sn-Glycerol-3-phosphate:NADP+ 2-oxidoreductase, EC 1.1.1.261
   NADP + Glycerol-3-phosphate <-> H+ + Glycerone-phosphate + NADPH  (cytosol_0)
   Genes: fig|1111.5.peg.604

4. sn-Glycerol-3-phosphate:NAD+ 2-oxidoreductase, EC 1.1.1.8
   Glycerol-3-phosphate + NAD <-> H+ + NADH + Glycerone-phosphate  (cytosol_0)
   Genes: fig|1111.5.peg.604

5. Ethanolamine ammonia-lyase, EC 4.3.1.7
   Aminoethanol -> NH3 + Acetaldehyde  (cytosol_0)
   Genes: fig|1111.5.peg.1473 or fig|1111.5.peg.1472

6. sn-Glycero-3-phosphocholine glycerophosphohydrolase, EC 3.1.4.2
   Glycerophosphocholine + H2O -> Glycerol-3-phosphate + Choline  (cytosol_0)
   Genes: fig|1111.5.peg.974 or fig|1111.5.peg.1668